Transport reactions in Homo sapiens (part 7 of 18)
Subsystem of BtaSBML2964 (kaist-sbml/BtaSBML2964), a genome-scale metabolic model of Homo sapiens. It holds 4054 reactions and 568 genes.

1114. MAR05727
   leucine [extracellular] + Na+ [extracellular] + tryptophan [cytosol] → leucine [cytosol] + Na+ [cytosol] + tryptophan [extracellular]
   Genes: SLC7A6
   Evidence: PMID 14770309, 14770310

1115. MAR05685
   leucine [cytosol] + Na+ [extracellular] + phenylalanine [extracellular] → leucine [extracellular] + Na+ [cytosol] + phenylalanine [cytosol]
   Genes: SLC7A6
   Evidence: PMID 14770309, 14770310

1116. MAR05728
   leucine [extracellular] + Na+ [extracellular] + phenylalanine [cytosol] → leucine [cytosol] + Na+ [cytosol] + phenylalanine [extracellular]
   Genes: SLC7A6
   Evidence: PMID 14770309, 14770310

1117. MAR05700
   leucine [cytosol] + Na+ [extracellular] + tyrosine [extracellular] → leucine [extracellular] + Na+ [cytosol] + tyrosine [cytosol]
   Genes: SLC7A6
   Evidence: PMID 14770309, 14770310

1118. MAR05729
   leucine [extracellular] + Na+ [extracellular] + tyrosine [cytosol] → leucine [cytosol] + Na+ [cytosol] + tyrosine [extracellular]
   Genes: SLC7A6
   Evidence: PMID 14770309, 14770310

1119. MAR05746
   leucine [cytosol] + Na+ [extracellular] + proline [extracellular] → leucine [extracellular] + Na+ [cytosol] + proline [cytosol]
   Genes: SLC7A6
   Evidence: PMID 14770309, 14770310

1120. MAR05731
   leucine [extracellular] + Na+ [extracellular] + proline [cytosol] → leucine [cytosol] + Na+ [cytosol] + proline [extracellular]
   Genes: SLC7A6
   Evidence: PMID 14770309, 14770310

1121. MAR05776
   leucine [cytosol] + Na+ [extracellular] + valine [extracellular] → leucine [extracellular] + Na+ [cytosol] + valine [cytosol]
   Genes: SLC7A6
   Evidence: PMID 14770309, 14770310

1122. MAR05733
   leucine [extracellular] + Na+ [extracellular] + valine [cytosol] → leucine [cytosol] + Na+ [cytosol] + valine [extracellular]
   Genes: SLC7A6
   Evidence: PMID 14770309, 14770310

1123. MAR05791
   leucine [cytosol] + Na+ [extracellular] + threonine [extracellular] → leucine [extracellular] + Na+ [cytosol] + threonine [cytosol]
   Genes: SLC7A6
   Evidence: PMID 14770309, 14770310

1124. MAR05734
   leucine [extracellular] + Na+ [extracellular] + threonine [cytosol] → leucine [cytosol] + Na+ [cytosol] + threonine [extracellular]
   Genes: SLC7A6
   Evidence: PMID 14770309, 14770310

1125. MAR05916
   leucine [cytosol] + lysine [extracellular] → leucine [extracellular] + lysine [cytosol]
   Genes: (SLC3A1 and SLC7A9) or SLC7A6
   Evidence: PMID 14770309, 14770310

1126. MAR05872
   leucine [extracellular] + lysine [cytosol] + Na+ [extracellular] → leucine [cytosol] + lysine [extracellular] + Na+ [cytosol]
   Genes: SLC7A6
   Evidence: PMID 14770309, 14770310

1127. MAR05948
   leucine [cytosol] + ornithine [extracellular] → leucine [extracellular] + ornithine [cytosol]
   Genes: (SLC3A1 and SLC7A9) or SLC7A6
   Evidence: PMID 14770309, 14770310

1128. MAR05874
   leucine [extracellular] + Na+ [extracellular] + ornithine [cytosol] → leucine [cytosol] + Na+ [cytosol] + ornithine [extracellular]
   Genes: SLC7A6
   Evidence: PMID 14770309, 14770310

1129. MAR05109
   leucine [cytosol] + H+ [inner mitochondria] → H+ [mitochondria] + leucine [mitochondria]

1130. Transport of L-Leucine, Mitochondrial, EC 1.1.1.28
   leucine [cytosol] ⇌ leucine [mitochondria]
   Evidence: PMID 11004451

1131. Transport of 3, 4-Dihydroxy-L-Phenylalanine by Lat1 in Association with 4F2Hc, Across the Apical Surface of the Membranes
   L-dopa [extracellular] + leucine [cytosol] → L-dopa [cytosol] + leucine [extracellular]
   Genes: SLC3A2 and SLC7A5
   Evidence: PMID 19035290, 12634921, 12063083, 11546643, 16027961, 11901210
   Note: Hans Gerhard Vogel, Franz J. Hock, Jochen Maas, Dieter Mayer (2006), Drug discovery and evaluation: Safety and pharmacokinetic assays, Springer publication, Chapter II D, page 456, table 3

1132. MAR08081
   L-dopa [cytosol] ⇌ L-dopa [extracellular]
   Genes: SLC16A10

1133. MAR09595
   chloride [extracellular] + leucine [extracellular] + 2 Na+ [extracellular] → chloride [cytosol] + leucine [cytosol] + 2 Na+ [cytosol]
   Genes: SLC6A14 or SLC6A9

1134. Transport of L-Cystine in Exchange of L-Leucine by B0, +At Transporter
   cystine [extracellular] + leucine [cytosol] → cystine [cytosol] + leucine [extracellular]
   Genes: SLC3A1 and SLC7A9
   Evidence: PMID 10958334, 19184091, 18195088, 11546643

1135. Transport of Leucine by Y+Lat1 Or Y+Lat2 with Symporter of H
   arginine [cytosol] + H+ [extracellular] + leucine [extracellular] → arginine [extracellular] + H+ [cytosol] + leucine [cytosol]
   Genes: SLC3A2 and SLC7A6
   Evidence: PMID 11546643, 18195088

1136. Hydrolysis of Leucylleucine
   H2O + Leucylleucine ⇌ 2 leucine  (cytosol)
   Genes: LAP3
   Evidence: PMID 1908238, 1931152

1137. Transport of L-Kynurenine, EC 5.1.3.1
   leucine [cytosol] + kynurenine [extracellular] ⇌ kynurenine [cytosol] + leucine [extracellular]
   Genes: SLC43A1

1138. Transport of L-Kynurenine
   kynurenine [extracellular] ⇌ kynurenine [cytosol]
   Genes: SLC43A1 or SLC43A2

1139. Transport of Methyl-Histidine by System L Transport (Lat1), EC 3.1.1.4
   leucine [cytosol] + 3-Methylhistidine [extracellular] ⇌ leucine [extracellular] + 3-Methylhistidine [cytosol]
   Evidence: PMID 2506342

1140. Transport of 3-O-Methyldopa
   leucine [cytosol] + 3-O-methyldopa [extracellular] ⇌ 3-O-methyldopa [cytosol] + leucine [extracellular]
   Evidence: PMID 2095572

1141. Transport of 3-Methoxy-Tyrosine into Mitochondrial
   3-O-methyldopa [cytosol] → 3-O-methyldopa [mitochondria]

1142. Transport of Methyl-Histidine by System N Transport, EC 3.1.1.4
   Na+ [cytosol] + 3-Methylhistidine [cytosol] ⇌ Na+ [extracellular] + 3-Methylhistidine [extracellular]
   Evidence: PMID 2506342

1143. Transport of Methyl-Histidine by System L Transport (Lat2), EC 3.1.1.4
   phenylalanine [cytosol] + 3-Methylhistidine [extracellular] ⇌ phenylalanine [extracellular] + 3-Methylhistidine [cytosol]
   Evidence: PMID 2506342

1144. MAR05082
   phenylalanine [cytosol] ⇌ phenylalanine [extracellular]
   Genes: SLC7A1 or SLC43A2 or SLC36A1 or SLC7A3 or SLC7A2 or SLC7A5 or SLC16A10 or SLC43A1
   Evidence: PMID 12930836, 16288981, 911815, 10049700, 10574970, 11389679, 11557028, 11564694, 12824232, 14574404

1145. MAR05319
   Na+ [extracellular] + phenylalanine [extracellular] → Na+ [cytosol] + phenylalanine [cytosol]
   Genes: SLC7A1 or SLC6A19 or SLC38A2 or SLC38A1 or SLC7A3 or SLC7A2 or SLC6A14 or SLC38A4

1146. MAR05502
   phenylalanine [cytosol] + serine [extracellular] ⇌ phenylalanine [extracellular] + serine [cytosol]
   Genes: SLC7A5
   Evidence: PMID 14770309, 14770310

1147. MAR05523
   phenylalanine [cytosol] + tryptophan [extracellular] ⇌ phenylalanine [extracellular] + tryptophan [cytosol]
   Genes: SLC7A5
   Evidence: PMID 14770309, 14770310

1148. MAR05533
   phenylalanine [cytosol] + tyrosine [extracellular] ⇌ phenylalanine [extracellular] + tyrosine [cytosol]
   Genes: SLC7A5 or ABCA1
   Evidence: PMID 14770309, 14770310

1149. MAR05536
   phenylalanine [cytosol] + proline [extracellular] ⇌ phenylalanine [extracellular] + proline [cytosol]
   Genes: SLC7A5 or ABCA1
   Evidence: PMID 14770309, 14770310

1150. MAR05538
   phenylalanine [cytosol] + valine [extracellular] ⇌ phenylalanine [extracellular] + valine [cytosol]
   Genes: SLC7A5 or ABCA1
   Evidence: PMID 14770309, 14770310

1151. MAR05539
   phenylalanine [cytosol] + threonine [extracellular] ⇌ phenylalanine [extracellular] + threonine [cytosol]
   Genes: SLC7A5 or ABCA1
   Evidence: PMID 14770309, 14770310

1152. MAR05680
   Na+ [extracellular] + phenylalanine [extracellular] + serine [cytosol] → Na+ [cytosol] + phenylalanine [cytosol] + serine [extracellular]
   Genes: SLC7A6
   Evidence: PMID 14770309, 14770310

1153. MAR05637
   Na+ [extracellular] + phenylalanine [cytosol] + serine [extracellular] → Na+ [cytosol] + phenylalanine [extracellular] + serine [cytosol]
   Genes: SLC7A6 or SLC7A5
   Evidence: PMID 14770309, 14770310

1154. MAR05682
   Na+ [extracellular] + phenylalanine [extracellular] + tryptophan [cytosol] → Na+ [cytosol] + phenylalanine [cytosol] + tryptophan [extracellular]
   Genes: SLC7A6
   Evidence: PMID 14770309, 14770310

1155. MAR05667
   Na+ [extracellular] + phenylalanine [cytosol] + tryptophan [extracellular] → Na+ [cytosol] + phenylalanine [extracellular] + tryptophan [cytosol]
   Genes: SLC7A6 or SLC7A5
   Evidence: PMID 14770309, 14770310

1156. MAR05683
   Na+ [extracellular] + phenylalanine [extracellular] + tyrosine [cytosol] → Na+ [cytosol] + phenylalanine [cytosol] + tyrosine [extracellular]
   Genes: SLC7A6
   Evidence: PMID 14770309, 14770310

1157. MAR05698
   Na+ [extracellular] + phenylalanine [cytosol] + tyrosine [extracellular] → Na+ [cytosol] + phenylalanine [extracellular] + tyrosine [cytosol]
   Genes: SLC7A6
   Evidence: PMID 14770309, 14770310

1158. MAR05686
   Na+ [extracellular] + phenylalanine [extracellular] + proline [cytosol] → Na+ [cytosol] + phenylalanine [cytosol] + proline [extracellular]
   Genes: SLC7A6
   Evidence: PMID 14770309, 14770310

1159. MAR05743
   Na+ [extracellular] + phenylalanine [cytosol] + proline [extracellular] → Na+ [cytosol] + phenylalanine [extracellular] + proline [cytosol]
   Genes: SLC7A6
   Evidence: PMID 14770309, 14770310

1160. MAR05688
   Na+ [extracellular] + phenylalanine [extracellular] + valine [cytosol] → Na+ [cytosol] + phenylalanine [cytosol] + valine [extracellular]
   Genes: SLC7A6
   Evidence: PMID 14770309, 14770310

1161. MAR05773
   Na+ [extracellular] + phenylalanine [cytosol] + valine [extracellular] → Na+ [cytosol] + phenylalanine [extracellular] + valine [cytosol]
   Genes: SLC7A6
   Evidence: PMID 14770309, 14770310

1162. MAR05689
   Na+ [extracellular] + phenylalanine [extracellular] + threonine [cytosol] → Na+ [cytosol] + phenylalanine [cytosol] + threonine [extracellular]
   Genes: SLC7A6
   Evidence: PMID 14770309, 14770310

1163. MAR05788
   Na+ [extracellular] + phenylalanine [cytosol] + threonine [extracellular] → Na+ [cytosol] + phenylalanine [extracellular] + threonine [cytosol]
   Genes: SLC7A6
   Evidence: PMID 14770309, 14770310

1164. MAR05857
   lysine [cytosol] + Na+ [extracellular] + phenylalanine [extracellular] → lysine [extracellular] + Na+ [cytosol] + phenylalanine [cytosol]
   Genes: SLC7A6
   Evidence: PMID 14770309, 14770310

1165. MAR05910
   lysine [extracellular] + serine [cytosol] → lysine [cytosol] + serine [extracellular]
   Genes: (SLC3A1 and SLC7A9) or SLC7A6
   Evidence: PMID 14770309, 14770310

1166. MAR05842
   lysine [cytosol] + Na+ [extracellular] + serine [extracellular] → lysine [extracellular] + Na+ [cytosol] + serine [cytosol]
   Genes: SLC3A1 or SLC7A6
   Evidence: PMID 14770309, 14770310

1167. MAR05911
   lysine [extracellular] + methionine [cytosol] → lysine [cytosol] + methionine [extracellular]
   Genes: (SLC3A1 and SLC7A9) or SLC7A6
   Evidence: PMID 14770309, 14770310

1168. MAR05847
   lysine [cytosol] + methionine [extracellular] + Na+ [extracellular] → lysine [extracellular] + methionine [cytosol] + Na+ [cytosol]
   Genes: SLC7A6
   Evidence: PMID 14770309, 14770310

1169. MAR05912
   lysine [extracellular] + tryptophan [cytosol] → lysine [cytosol] + tryptophan [extracellular]
   Genes: (SLC3A1 and SLC7A9) or SLC7A6
   Evidence: PMID 14770309, 14770310

1170. MAR05852
   lysine [cytosol] + Na+ [extracellular] + tryptophan [extracellular] → lysine [extracellular] + Na+ [cytosol] + tryptophan [cytosol]
   Genes: SLC7A6
   Evidence: PMID 14770309, 14770310

1171. MAR05913
   lysine [extracellular] + phenylalanine [cytosol] → lysine [cytosol] + phenylalanine [extracellular]
   Genes: (SLC3A1 and SLC7A9) or SLC7A6
   Evidence: PMID 14770309, 14770310

1172. MAR05862
   lysine [cytosol] + Na+ [extracellular] + tyrosine [extracellular] → lysine [extracellular] + Na+ [cytosol] + tyrosine [cytosol]
   Genes: SLC7A6
   Evidence: PMID 14770309, 14770310

1173. MAR05914
   lysine [extracellular] + tyrosine [cytosol] → lysine [cytosol] + tyrosine [extracellular]
   Genes: (SLC3A1 and SLC7A9) or SLC7A6
   Evidence: PMID 14770309, 14770310

1174. MAR05877
   lysine [cytosol] + Na+ [extracellular] + proline [extracellular] → lysine [extracellular] + Na+ [cytosol] + proline [cytosol]
   Genes: SLC7A6
   Evidence: PMID 14770309, 14770310

1175. MAR05917
   lysine [extracellular] + proline [cytosol] → lysine [cytosol] + proline [extracellular]
   Genes: (SLC3A1 and SLC7A9) or SLC7A6
   Evidence: PMID 14770309, 14770310

1176. MAR05887
   lysine [cytosol] + Na+ [extracellular] + valine [extracellular] → lysine [extracellular] + Na+ [cytosol] + valine [cytosol]
   Genes: SLC7A6
   Evidence: PMID 14770309, 14770310

1177. MAR05919
   lysine [extracellular] + valine [cytosol] → lysine [cytosol] + valine [extracellular]
   Genes: (SLC3A1 and SLC7A9) or SLC7A6
   Evidence: PMID 14770309, 14770310

1178. MAR05892
   lysine [cytosol] + Na+ [extracellular] + threonine [extracellular] → lysine [extracellular] + Na+ [cytosol] + threonine [cytosol]
   Genes: SLC7A6
   Evidence: PMID 14770309, 14770310

1179. MAR05920
   lysine [extracellular] + threonine [cytosol] → lysine [cytosol] + threonine [extracellular]
   Genes: (SLC3A1 and SLC7A9) or SLC7A6
   Evidence: PMID 14770309, 14770310

1180. MAR06302
   lysine [cytosol] + ornithine [mitochondria] + H+ [inner mitochondria] → H+ [mitochondria] + lysine [mitochondria] + ornithine [cytosol]
   Genes: SLC25A15 or SLC25A2
   Evidence: PMID 14598172

1181. MAR06301
   lysine [mitochondria] + ornithine [cytosol] + H+ [inner mitochondria] → H+ [mitochondria] + lysine [cytosol] + ornithine [mitochondria]
   Genes: SLC25A15 or SLC25A2
   Evidence: PMID 14598172

1182. MAR08016
   lysine [cytosol] → lysine [peroxisome]

1183. MAR08918
   lysine [cytosol] ⇌ lysine [nucleus]

1184. MAR05105
   H+ [cytosol] + ornithine [mitochondria] → H+ [mitochondria] + ornithine [cytosol]
   Genes: SLC25A15 or SLC25A2
   Evidence: PMID 14598172, 8132483

1185. MAR05864
   Na+ [extracellular] + ornithine [cytosol] + tyrosine [extracellular] → Na+ [cytosol] + ornithine [extracellular] + tyrosine [cytosol]
   Genes: SLC7A6
   Evidence: PMID 14770309, 14770310

1186. MAR05944
   ornithine [extracellular] + tryptophan [cytosol] → ornithine [cytosol] + tryptophan [extracellular]
   Genes: (SLC3A1 and SLC7A9) or SLC7A6
   Evidence: PMID 14770309, 14770310

1187. MAR05879
   Na+ [extracellular] + ornithine [cytosol] + proline [extracellular] → Na+ [cytosol] + ornithine [extracellular] + proline [cytosol]
   Genes: SLC7A6
   Evidence: PMID 14770309, 14770310

1188. MAR05945
   ornithine [extracellular] + phenylalanine [cytosol] → ornithine [cytosol] + phenylalanine [extracellular]
   Genes: (SLC3A1 and SLC7A9) or SLC7A6
   Evidence: PMID 14770309, 14770310

1189. MAR05889
   Na+ [extracellular] + ornithine [cytosol] + valine [extracellular] → Na+ [cytosol] + ornithine [extracellular] + valine [cytosol]
   Genes: SLC7A6
   Evidence: PMID 14770309, 14770310

1190. MAR05946
   ornithine [extracellular] + tyrosine [cytosol] → ornithine [cytosol] + tyrosine [extracellular]
   Genes: (SLC3A1 and SLC7A9) or SLC7A6
   Evidence: PMID 14770309, 14770310

1191. MAR05894
   Na+ [extracellular] + ornithine [cytosol] + threonine [extracellular] → Na+ [cytosol] + ornithine [extracellular] + threonine [cytosol]
   Genes: SLC7A6
   Evidence: PMID 14770309, 14770310

1192. MAR05949
   ornithine [extracellular] + proline [cytosol] → ornithine [cytosol] + proline [extracellular]
   Genes: (SLC3A1 and SLC7A9) or SLC7A6
   Evidence: PMID 14770309, 14770310

1193. MAR05527
   proline [cytosol] + tryptophan [extracellular] ⇌ proline [extracellular] + tryptophan [cytosol]
   Genes: SLC7A5 or ABCA1
   Evidence: PMID 14770309, 14770310

1194. MAR05544
   proline [cytosol] + tyrosine [extracellular] ⇌ proline [extracellular] + tyrosine [cytosol]
   Genes: SLC7A5
   Evidence: PMID 14770309, 14770310

1195. MAR05564
   proline [cytosol] + valine [extracellular] ⇌ proline [extracellular] + valine [cytosol]
   Genes: SLC7A5
   Evidence: PMID 14770309, 14770310

1196. MAR05565
   proline [cytosol] + threonine [extracellular] ⇌ proline [extracellular] + threonine [cytosol]
   Genes: SLC7A5
   Evidence: PMID 14770309, 14770310

1197. MAR05740
   Na+ [extracellular] + proline [extracellular] + serine [cytosol] → Na+ [cytosol] + proline [cytosol] + serine [extracellular]
   Genes: SLC7A6
   Evidence: PMID 14770309, 14770310

1198. MAR05641
   Na+ [extracellular] + proline [cytosol] + serine [extracellular] → Na+ [cytosol] + proline [extracellular] + serine [cytosol]
   Genes: SLC7A6 or SLC7A5
   Evidence: PMID 14770309, 14770310

1199. MAR05741
   methionine [cytosol] + Na+ [extracellular] + proline [extracellular] → methionine [extracellular] + Na+ [cytosol] + proline [cytosol]
   Genes: SLC7A6
   Evidence: PMID 14770309, 14770310

1200. MAR05656
   methionine [extracellular] + Na+ [extracellular] + proline [cytosol] → methionine [cytosol] + Na+ [cytosol] + proline [extracellular]
   Genes: SLC7A6 or SLC7A5
   Evidence: PMID 14770309, 14770310

1201. MAR05771
   methionine [cytosol] + Na+ [extracellular] + valine [extracellular] → methionine [extracellular] + Na+ [cytosol] + valine [cytosol]
   Genes: SLC7A6
   Evidence: PMID 14770309, 14770310

1202. MAR05658
   methionine [extracellular] + Na+ [extracellular] + valine [cytosol] → methionine [cytosol] + Na+ [cytosol] + valine [extracellular]
   Genes: SLC7A6 or SLC7A5
   Evidence: PMID 14770309, 14770310

1203. MAR05786
   methionine [cytosol] + Na+ [extracellular] + threonine [extracellular] → methionine [extracellular] + Na+ [cytosol] + threonine [cytosol]
   Genes: SLC7A6
   Evidence: PMID 14770309, 14770310

1204. MAR05659
   methionine [extracellular] + Na+ [extracellular] + threonine [cytosol] → methionine [cytosol] + Na+ [cytosol] + threonine [extracellular]
   Genes: SLC7A6 or SLC7A5
   Evidence: PMID 14770309, 14770310

1205. MAR05112
   methionine [cytosol] → methionine [mitochondria]
   Evidence: PMID 911815, 12930836, 16288981

1206. MAR05091
   threonine [extracellular] → threonine [cytosol]
   Genes: SLC7A1 or SLC43A2 or SLC36A1 or SLC7A3 or SLC7A10 or SLC7A2 or SLC7A5 or SLC43A1
   Evidence: PMID 12930836, 16288981, 911815, 10049700, 10574970, 11389679, 11557028, 11564694, 12824232, 14574404

1207. MAR05509
   serine [cytosol] + threonine [extracellular] ⇌ serine [extracellular] + threonine [cytosol]
   Genes: SLC7A5
   Evidence: PMID 14770309, 14770310

1208. MAR05079
   serine [extracellular] → serine [cytosol]
   Genes: SLC7A1 or SLC43A2 or SLC36A1 or SLC7A3 or SLC7A10 or SLC7A2 or SLC7A5 or SLC43A1
   Evidence: PMID 12930836, 16288981, 911815, 10049700, 10574970, 11389679, 11557028, 11564694, 12824232, 14574404

1209. MAR05501
   serine [cytosol] + tryptophan [extracellular] ⇌ serine [extracellular] + tryptophan [cytosol]
   Genes: SLC7A5
   Evidence: PMID 14770309, 14770310

1210. MAR05503
   serine [cytosol] + tyrosine [extracellular] ⇌ serine [extracellular] + tyrosine [cytosol]
   Genes: SLC7A5
   Evidence: PMID 14770309, 14770310

1211. MAR05508
   serine [cytosol] + valine [extracellular] ⇌ serine [extracellular] + valine [cytosol]
   Genes: SLC7A5
   Evidence: PMID 14770309, 14770310

1212. MAR05636
   Na+ [extracellular] + serine [extracellular] + tryptophan [cytosol] → Na+ [cytosol] + serine [cytosol] + tryptophan [extracellular]
   Genes: SLC7A6 or SLC7A5
   Evidence: PMID 14770309, 14770310

1213. MAR05665
   Na+ [extracellular] + serine [cytosol] + tryptophan [extracellular] → Na+ [cytosol] + serine [extracellular] + tryptophan [cytosol]
   Genes: SLC7A6 or SLC7A5
   Evidence: PMID 14770309, 14770310

1214. MAR05638
   Na+ [extracellular] + serine [extracellular] + tyrosine [cytosol] → Na+ [cytosol] + serine [cytosol] + tyrosine [extracellular]
   Genes: SLC7A6 or SLC7A5
   Evidence: PMID 14770309, 14770310

1215. MAR05695
   Na+ [extracellular] + serine [cytosol] + tyrosine [extracellular] → Na+ [cytosol] + serine [extracellular] + tyrosine [cytosol]
   Genes: SLC7A6
   Evidence: PMID 14770309, 14770310

1216. MAR05643
   Na+ [extracellular] + serine [extracellular] + valine [cytosol] → Na+ [cytosol] + serine [cytosol] + valine [extracellular]
   Genes: SLC7A6 or SLC7A5
   Evidence: PMID 14770309, 14770310

1217. MAR05770
   Na+ [extracellular] + serine [cytosol] + valine [extracellular] → Na+ [cytosol] + serine [extracellular] + valine [cytosol]
   Genes: SLC7A6
   Evidence: PMID 14770309, 14770310

1218. MAR05644
   Na+ [extracellular] + serine [extracellular] + threonine [cytosol] → Na+ [cytosol] + serine [cytosol] + threonine [extracellular]
   Genes: SLC1A5 or SLC7A6 or SLC1A4
   Evidence: PMID 14770309, 14770310

1219. MAR05785
   Na+ [extracellular] + serine [cytosol] + threonine [extracellular] → Na+ [cytosol] + serine [extracellular] + threonine [cytosol]
   Genes: SLC1A5 or SLC7A6 or SLC1A4
   Evidence: PMID 14770309, 14770310

1220. MAR06374
   H+ [extracellular] + serine [extracellular] → H+ [cytosol] + serine [cytosol]
   Genes: SLC36A4 or SLC36A1 or SLC36A2 or SLC36A3
   Evidence: PMID 12748860

1221. MAR08687
   cystine [extracellular] + serine [cytosol] → cystine [cytosol] + serine [extracellular]
   Genes: (SLC3A1 and SLC7A9) or SLC7A6

1222. MAR06375
   Na+ [extracellular] + serine [extracellular] → Na+ [cytosol] + serine [cytosol]
   Genes: SLC6A19 or SLC38A2 or SLC38A1 or SLC6A14 or SLC38A4 or SLC6A15
   Evidence: PMID 12845534, 10823827, 11452978, 15632147

1223. MAR05114
   serine [cytosol] → serine [mitochondria]
   Genes: SFXN3 or SFXN1
   Evidence: PMID 30442778

1224. MAR04468
   serine [cytosol] ⇌ serine [peroxisome]

1225. MAR06381
   H+ [cytosol] + Na+ [extracellular] + serine [extracellular] → H+ [extracellular] + Na+ [cytosol] + serine [cytosol]
   Genes: SLC38A2 or SLC38A1 or SLC38A5 or SLC6A14 or SLC38A4
   Evidence: PMID 12845534

1226. MAR08735
   H+ [cytosol] + 2 Na+ [extracellular] + serine [extracellular] → H+ [extracellular] + 2 Na+ [cytosol] + serine [cytosol]
   Genes: SLC38A5

1227. MAR09600
   chloride [extracellular] + 2 Na+ [extracellular] + serine [extracellular] → chloride [cytosol] + 2 Na+ [cytosol] + serine [cytosol]
   Genes: SLC6A14 or SLC6A9

1228. MAR05530
   threonine [cytosol] + tryptophan [extracellular] ⇌ threonine [extracellular] + tryptophan [cytosol]
   Genes: SLC7A5 or ABCA1
   Evidence: PMID 14770309, 14770310

1229. MAR05326
   Na+ [extracellular] + threonine [extracellular] → Na+ [cytosol] + threonine [cytosol]
   Genes: SLC38A2 or SLC38A1 or SLC6A14 or SLC38A4 or SLC6A15
   Evidence: PMID 12845534, 10823827, 11452978, 15632147

1230. MAR05547
   threonine [cytosol] + tyrosine [extracellular] ⇌ threonine [extracellular] + tyrosine [cytosol]
   Genes: SLC4A5 or SLC7A5
   Evidence: PMID 14770309, 14770310

1231. MAR05572
   threonine [cytosol] + valine [extracellular] ⇌ threonine [extracellular] + valine [cytosol]
   Genes: SLC7A5
   Evidence: PMID 14770309, 14770310

1232. MAR05787
   Na+ [extracellular] + threonine [extracellular] + tryptophan [cytosol] → Na+ [cytosol] + threonine [cytosol] + tryptophan [extracellular]
   Genes: SLC7A6
   Evidence: PMID 14770309, 14770310

1233. MAR05674
   Na+ [extracellular] + threonine [cytosol] + tryptophan [extracellular] → Na+ [cytosol] + threonine [extracellular] + tryptophan [cytosol]
   Genes: SLC7A6 or SLC7A5
   Evidence: PMID 14770309, 14770310

1234. MAR05789
   Na+ [extracellular] + threonine [extracellular] + tyrosine [cytosol] → Na+ [cytosol] + threonine [cytosol] + tyrosine [extracellular]
   Genes: SLC7A6
   Evidence: PMID 14770309, 14770310

1235. MAR05704
   Na+ [extracellular] + threonine [cytosol] + tyrosine [extracellular] → Na+ [cytosol] + threonine [extracellular] + tyrosine [cytosol]
   Genes: SLC7A6
   Evidence: PMID 14770309, 14770310

1236. MAR05792
   Na+ [extracellular] + proline [cytosol] + threonine [extracellular] → Na+ [cytosol] + proline [extracellular] + threonine [cytosol]
   Genes: SLC7A6
   Evidence: PMID 14770309, 14770310

1237. MAR05742
   Na+ [extracellular] + proline [extracellular] + tryptophan [cytosol] → Na+ [cytosol] + proline [cytosol] + tryptophan [extracellular]
   Genes: SLC7A6
   Evidence: PMID 14770309, 14770310

1238. MAR05671
   Na+ [extracellular] + proline [cytosol] + tryptophan [extracellular] → Na+ [cytosol] + proline [extracellular] + tryptophan [cytosol]
   Genes: SLC7A6 or SLC7A5
   Evidence: PMID 14770309, 14770310

1239. MAR05744
   Na+ [extracellular] + proline [extracellular] + tyrosine [cytosol] → Na+ [cytosol] + proline [cytosol] + tyrosine [extracellular]
   Genes: SLC7A6
   Evidence: PMID 14770309, 14770310

1240. MAR05701
   Na+ [extracellular] + proline [cytosol] + tyrosine [extracellular] → Na+ [cytosol] + proline [extracellular] + tyrosine [cytosol]
   Genes: SLC7A6
   Evidence: PMID 14770309, 14770310

1241. MAR05748
   Na+ [extracellular] + proline [extracellular] + valine [cytosol] → Na+ [cytosol] + proline [cytosol] + valine [extracellular]
   Genes: SLC7A6
   Evidence: PMID 14770309, 14770310

1242. MAR05777
   Na+ [extracellular] + proline [cytosol] + valine [extracellular] → Na+ [cytosol] + proline [extracellular] + valine [cytosol]
   Genes: SLC7A6
   Evidence: PMID 14770309, 14770310

1243. MAR05749
   Na+ [extracellular] + proline [extracellular] + threonine [cytosol] → Na+ [cytosol] + proline [cytosol] + threonine [extracellular]
   Genes: SLC7A6
   Evidence: PMID 14770309, 14770310

1244. MAR04963
   glutamate [mitochondria] + proline [cytosol] → glutamate [cytosol] + proline [mitochondria]
   Evidence: PMID 11004451, 8898903

1245. MAR04931
   cystine [extracellular] + glutamate [cytosol] → cystine [cytosol] + glutamate [extracellular]
   Genes: SLC3A2 and SLC7A11
   Evidence: PMID 14770309, 14770310

1246. MAR04932
   glutamate [extracellular] + H+ [extracellular] + K+ [cytosol] + 3 Na+ [extracellular] → glutamate [cytosol] + H+ [cytosol] + K+ [extracellular] + 3 Na+ [cytosol]
   Genes: SLC1A2 or SLC1A6 or SLC1A3 or SLC1A7 or SLC1A1
   Evidence: PMID 14530974

1247. MAR05332
   ATP [cytosol] + glutamate [cytosol] + H2O [cytosol] → ADP [cytosol] + glutamate [extracellular] + H+ [cytosol] + Pi [cytosol]
   Genes: SLC17A7 or SLC17A6 or SLC17A8

1248. MAR05330
   glutamate [extracellular] + Na+ [extracellular] → glutamate [cytosol] + Na+ [cytosol]
   Genes: SLC6A19 or SLC1A2 or SLC1A6 or SLC1A3 or SLC1A7 or SLC1A1 or SLC25A20
   Evidence: PMID 10823827

1249. MAR03825
   aspartate [mitochondria] + glutamate [cytosol] + H+ [inner mitochondria] → aspartate [cytosol] + glutamate [mitochondria] + H+ [mitochondria]
   Genes: SLC25A12 or SLC25A13
   Evidence: PMID 14598172, 18406340

1250. MAR09737
   aspartate [cytosol] → aspartate [extracellular]

1251. MAR05328
   aspartate [extracellular] + Na+ [extracellular] → aspartate [cytosol] + Na+ [cytosol]
   Genes: SLC1A2 or SLC1A6 or SLC1A3 or SLC1A1 or SLC25A20
   Evidence: PMID 10823827

1252. MAR03863
   3-sulfinoalanine [cytosol] + aspartate [mitochondria] ⇌ 3-sulfinoalanine [mitochondria] + aspartate [cytosol]
   Genes: SLC25A12 or SLC25A13

1253. MAR03864
   3-sulfinoalanine [mitochondria] + glutamate [cytosol] + H+ [inner mitochondria] → 3-sulfinoalanine [cytosol] + glutamate [mitochondria] + H+ [mitochondria]
   Genes: SLC25A12 or SLC25A13

1254. MAR05447
   aspartate [extracellular] + H+ [extracellular] + K+ [cytosol] + 3 Na+ [extracellular] → aspartate [cytosol] + H+ [cytosol] + K+ [extracellular] + 3 Na+ [cytosol]
   Genes: SLC1A2 or SLC1A6 or SLC1A3 or SLC1A7 or SLC1A1
   Evidence: PMID 14530974

1255. Aspartate Intake by System Asct-1 Transporter
   aspartate [extracellular] + Na+ [extracellular] + proline [cytosol] → aspartate [cytosol] + Na+ [cytosol] + proline [extracellular]
   Genes: SLC1A4
   Evidence: PMID 14502423, 11824937
   Note: ISBN:9780121533502 chapter 10, pages 389-391

1256. MAR06373
   H+ [extracellular] + proline [extracellular] → H+ [cytosol] + proline [cytosol]
   Genes: SLC36A4 or SLC36A1 or SLC36A2 or SLC36A3
   Evidence: PMID 12748860

1257. MAR05125
   proline [cytosol] + H+ [inner mitochondria] → H+ [mitochondria] + proline [mitochondria]
   Evidence: PMID 11004451

1258. MAR05126
   proline [mitochondria] + H+ [inner mitochondria] → H+ [mitochondria] + proline [cytosol]

1259. Transport of L-Proline   via Proton Symport, Reversible, Lysosomal, EC 1.14.11.2
   H+ [lysosome] + proline [lysosome] ⇌ H+ [cytosol] + proline [cytosol]
   Genes: SLC36A1
   Evidence: PMID 11390972, 11959859

1260. Transport of L-Proline, Mitochondrial, EC 1.5.99.8
   proline [cytosol] → proline [mitochondria]

1261. Glutamate Intake by System Asct-1 Transporter
   glutamate [extracellular] + Na+ [extracellular] + proline [cytosol] → glutamate [cytosol] + Na+ [cytosol] + proline [extracellular]
   Genes: SLC1A4
   Evidence: PMID 14502423, 11824937
   Note: ISBN:9780121533502 chapter 10, pages 389-391

1262. MAR05122
   glutamate [cytosol] + H+ [cytosol] → glutamate [mitochondria] + H+ [mitochondria]
   Genes: SLC25A22
   Evidence: PMID 14598172, 8132483

1263. MAR08888
   glutamate [cytosol] ⇌ glutamate [endoplasmic reticulum]

1264. Orotate-Glutamate Antiport, EC 3.1.1.31
   glutamate [cytosol] + orotate [extracellular] ⇌ glutamate [extracellular] + orotate [cytosol]
   Genes: SLC22A7

1265. MAR04875
   orotate [cytosol] ⇌ orotate [extracellular]
   Evidence: PMID 7419607

1266. Orotate Transporter
   H+ [extracellular] + orotate [extracellular] → H+ [cytosol] + orotate [cytosol]
   Evidence: PMID 21749716

1267. MAR08938
   2 Na+ [extracellular] + proline [extracellular] → 2 Na+ [cytosol] + proline [cytosol]
   Genes: SLC6A7

1268. MAR09617
   chloride [extracellular] + Na+ [extracellular] + proline [extracellular] → chloride [cytosol] + Na+ [cytosol] + proline [cytosol]
   Genes: SLC6A7

1269. Transport of L-Proline by the Apical Imino Amino Acid Transporters
   chloride [extracellular] + 2 Na+ [extracellular] + proline [extracellular] → chloride [cytosol] + 2 Na+ [cytosol] + proline [cytosol]
   Genes: SLC6A20 or CLTRN
   Evidence: PMID 19657969, 15632147, 18195088, 18400692

1270. MAR05794
   Na+ [extracellular] + threonine [extracellular] + valine [cytosol] → Na+ [cytosol] + threonine [cytosol] + valine [extracellular]
   Genes: SLC7A6
   Evidence: PMID 14770309, 14770310

1271. MAR05779
   Na+ [extracellular] + threonine [cytosol] + valine [extracellular] → Na+ [cytosol] + threonine [extracellular] + valine [cytosol]
   Genes: SLC7A6
   Evidence: PMID 14770309, 14770310

1272. Transport of L-Threonine by Atb0 Transporter
   chloride [extracellular] + 2 Na+ [extracellular] + threonine [extracellular] → chloride [cytosol] + 2 Na+ [cytosol] + threonine [cytosol]
   Genes: SLC6A14
   Evidence: PMID 18195088

1273. MAR05952
   ornithine [extracellular] + threonine [cytosol] → ornithine [cytosol] + threonine [extracellular]
   Genes: (SLC3A1 and SLC7A9) or SLC7A6
   Evidence: PMID 14770309, 14770310

1274. MAR05117
   threonine [cytosol] → threonine [mitochondria]
   Evidence: PMID 911815, 12930836, 16288981

1275. MAR05089
   valine [cytosol] ⇌ valine [extracellular]
   Genes: SLC7A1 or SLC43A2 or SLC36A1 or SLC7A3 or SLC7A2 or SLC7A5 or SLC43A1
   Evidence: PMID 12930836, 16288981, 911815, 10049700, 10574970, 11389679, 11557028, 11564694, 12824232, 14574404

1276. MAR05314
   Na+ [extracellular] + valine [extracellular] → Na+ [cytosol] + valine [cytosol]
   Genes: SLC6A14 or SLC6A19 or SLC6A15
   Evidence: PMID 12930836, 17322374

1277. MAR05529
   tryptophan [cytosol] + valine [extracellular] ⇌ tryptophan [extracellular] + valine [cytosol]
   Genes: SLC7A5 or ABCA1
   Evidence: PMID 14770309, 14770310

1278. MAR05080
   tryptophan [cytosol] ⇌ tryptophan [extracellular]
   Genes: SLC7A1 or SLC43A2 or SLC36A1 or SLC7A3 or SLC7A2 or SLC7A5 or SLC16A10 or SLC43A1
   Evidence: PMID 12930836, 16288981, 911815, 10049700, 10574970, 11389679, 11557028, 11564694, 12824232, 14574404

1279. MAR05317
   Na+ [extracellular] + tryptophan [extracellular] → Na+ [cytosol] + tryptophan [cytosol]
   Genes: SLC6A14 or SLC6A19

1280. MAR05524
   tryptophan [cytosol] + tyrosine [extracellular] ⇌ tryptophan [extracellular] + tyrosine [cytosol]
   Genes: SLC7A5
   Evidence: PMID 14770309, 14770310

1281. MAR05668
   Na+ [extracellular] + tryptophan [extracellular] + tyrosine [cytosol] → Na+ [cytosol] + tryptophan [cytosol] + tyrosine [extracellular]
   Genes: SLC7A6 or SLC7A5
   Evidence: PMID 14770309, 14770310

1282. MAR05697
   Na+ [extracellular] + tryptophan [cytosol] + tyrosine [extracellular] → Na+ [cytosol] + tryptophan [extracellular] + tyrosine [cytosol]
   Genes: SLC7A6
   Evidence: PMID 14770309, 14770310

1283. MAR05673
   Na+ [extracellular] + tryptophan [extracellular] + valine [cytosol] → Na+ [cytosol] + tryptophan [cytosol] + valine [extracellular]
   Genes: SLC7A6 or SLC7A5
   Evidence: PMID 14770309, 14770310

1284. MAR05772
   Na+ [extracellular] + tryptophan [cytosol] + valine [extracellular] → Na+ [cytosol] + tryptophan [extracellular] + valine [cytosol]
   Genes: SLC7A6
   Evidence: PMID 14770309, 14770310

1285. Transport of L-Tryptophan by Atb0 Transporter
   chloride [extracellular] + 2 Na+ [extracellular] + tryptophan [extracellular] → chloride [cytosol] + 2 Na+ [cytosol] + tryptophan [cytosol]
   Genes: SLC6A14
   Evidence: PMID 18195088

1286. Transport of 3-Hydroxy-L-Kynurenine
   tryptophan [cytosol] + 3-hydroxy-L-kynurenine [extracellular] ⇌ 3-hydroxy-L-kynurenine [cytosol] + tryptophan [extracellular]
   Genes: SLC7A5

1287. MAR05546
   tyrosine [cytosol] + valine [extracellular] ⇌ tyrosine [extracellular] + valine [cytosol]
   Genes: SLC7A5
   Evidence: PMID 14770309, 14770310

1288. MAR05074
   tyrosine [cytosol] ⇌ tyrosine [extracellular]
   Genes: SLC7A1 or SLC43A2 or SLC36A1 or SLC7A3 or SLC7A2 or SLC7A5 or SLC16A10 or SLC43A1
   Evidence: PMID 12930836, 16288981, 911815, 10049700, 10574970, 11389679, 11557028, 11564694, 12824232, 14574404

1289. MAR05318
   Na+ [extracellular] + tyrosine [extracellular] → Na+ [cytosol] + tyrosine [cytosol]
   Genes: SLC6A14 or SLC6A19

1290. MAR05774
   Na+ [extracellular] + tyrosine [cytosol] + valine [extracellular] → Na+ [cytosol] + tyrosine [extracellular] + valine [cytosol]
   Genes: SLC7A6
   Evidence: PMID 14770309, 14770310

1291. MAR05703
   Na+ [extracellular] + tyrosine [extracellular] + valine [cytosol] → Na+ [cytosol] + tyrosine [cytosol] + valine [extracellular]
   Genes: SLC7A6
   Evidence: PMID 14770309, 14770310

1292. MAR05099
   tyrosine [cytosol] + H+ [inner mitochondria] → H+ [mitochondria] + tyrosine [mitochondria]
   Evidence: PMID 12930836, 16288981, 911815, 10049700, 10574970, 11389679, 11557028, 11564694, 12824232, 14574404

1293. Vesicular Transport
   tyrosine [cytosol] → tyrosine [mitochondria]
   Evidence: PMID 10049700, 10574970, 11389679, 11557028, 11564694, 12824232, 12930836, 14574404, 16288981, 911815

1294. MAR09598
   chloride [extracellular] + 2 Na+ [extracellular] + valine [extracellular] → chloride [cytosol] + 2 Na+ [cytosol] + valine [cytosol]
   Genes: SLC6A14 or SLC6A9

1295. MAR05951
   ornithine [extracellular] + valine [cytosol] → ornithine [cytosol] + valine [extracellular]
   Genes: (SLC3A1 and SLC7A9) or SLC7A6
   Evidence: PMID 14770309, 14770310

1296. MAR05118
   valine [cytosol] + H+ [inner mitochondria] → H+ [mitochondria] + valine [mitochondria]

1297. Valine Reversible Mitochondrial Transport
   valine [cytosol] ⇌ valine [mitochondria]
   Evidence: PMID 11004451

1298. Transport of L-Tyrosine by Atb0 Transporter
   chloride [extracellular] + 2 Na+ [extracellular] + tyrosine [extracellular] → chloride [cytosol] + 2 Na+ [cytosol] + tyrosine [cytosol]
   Genes: SLC6A14
   Evidence: PMID 18195088

1299. MAR09597
   chloride [extracellular] + methionine [extracellular] + 2 Na+ [extracellular] → chloride [cytosol] + methionine [cytosol] + 2 Na+ [cytosol]
   Genes: SLC6A14 or SLC6A9

1300. Transport of Methionine by Y+Lat1 Or Y+Lat2 with Symporter of H
   arginine [cytosol] + H+ [extracellular] + methionine [extracellular] → arginine [extracellular] + H+ [cytosol] + methionine [cytosol]
   Genes: SLC3A2 and SLC7A6
   Evidence: PMID 11546643, 18195088

1301. Transport of L-Phenylalanine by Atb0 Transporter
   chloride [extracellular] + 2 Na+ [extracellular] + phenylalanine [extracellular] → chloride [cytosol] + 2 Na+ [cytosol] + phenylalanine [cytosol]
   Genes: SLC6A14
   Evidence: PMID 18195088

1302. MAR05115
   phenylalanine [cytosol] + H+ [inner mitochondria] → H+ [mitochondria] + phenylalanine [mitochondria]

1303. MAR05116
   phenylalanine [mitochondria] + H+ [inner mitochondria] → H+ [mitochondria] + phenylalanine [cytosol]

1304. Transport of Phenylalanine by Y+Lat1 Or Y+Lat2 with Symport of H
   arginine [cytosol] + H+ [extracellular] + phenylalanine [extracellular] → arginine [extracellular] + H+ [cytosol] + phenylalanine [cytosol]
   Genes: SLC3A2 and SLC7A6
   Evidence: PMID 11546643, 18195088

1305. MAR06321
   H+ [cytosol] + lysine [mitochondria] → H+ [mitochondria] + lysine [cytosol]
   Genes: SLC25A15 or SLC25A2
   Evidence: PMID 14598172, 8132483

1306. MAR08917
   lysine [extracellular] + Na+ [extracellular] → lysine [cytosol] + Na+ [cytosol]
   Genes: SLC6A14 or SLC22A5

1307. MAR09596
   chloride [extracellular] + lysine [extracellular] + 2 Na+ [extracellular] → chloride [cytosol] + lysine [cytosol] + 2 Na+ [cytosol]
   Genes: SLC6A14 or SLC6A9

1308. MAR06325
   histidine [cytosol] + H+ [inner mitochondria] → H+ [mitochondria] + histidine [mitochondria]
   Genes: SLC25A2

1309. MAR06326
   histidine [mitochondria] + H+ [inner mitochondria] → H+ [mitochondria] + histidine [cytosol]
   Genes: SLC25A2
   Evidence: PMID 14598172, 8132483

1310. MAR06384
   H+ [cytosol] + histidine [extracellular] + Na+ [extracellular] → H+ [extracellular] + histidine [cytosol] + Na+ [cytosol]
   Genes: SLC6A14 or SLC38A5 or SLC38A2
   Evidence: PMID 12845534

1311. MAR09593
   chloride [extracellular] + histidine [extracellular] + 2 Na+ [extracellular] → chloride [cytosol] + histidine [cytosol] + 2 Na+ [cytosol]
   Genes: SLC6A14 or SLC6A9